Purine synthesis in Sphingomonas paucimobilis HER1398
Subsystem of AGORA 1.03 Sphingomonas paucimobilis HER1398, a genome-scale metabolic model of Sphingomonas paucimobilis HER1398. It holds 11 reactions and 12 genes.

1. adenylsuccinate lyase (ADSL1r), EC 4.3.2.2
   N6-(1,2-Dicarboxyethyl)-AMP ⇌ AMP + Fumarate  (cytosol)
   Genes: g.210585.CDS.1596 or g.210585.CDS.1596

2. adenylosuccinate lyase (ADSL2r), EC 4.3.2.2
   (S)-2-[5-Amino-1-(5-phospho-D-ribosyl)imidazole-4-carboxamido]succinate ⇌ 5-Amino-1-(5-Phospho-D-ribosyl)imidazole-4-carboxamide + Fumarate  (cytosol)
   Genes: g.210585.CDS.1596 or g.210585.CDS.1596

3. Phosphoribosylaminoimidazolecarboxamide Formyltransferase (AICART), EC 2.1.2.3
   10-Formyltetrahydrofolate + 5-Amino-1-(5-Phospho-D-ribosyl)imidazole-4-carboxamide ⇌ 5-Formamido-1-(5-phospho-D-ribosyl)imidazole-4-carboxamide + 5,6,7,8-Tetrahydrofolate  (cytosol)
   Genes: g.210585.CDS.2666 and g.210585.CDS.2666

4. IMP Cyclohydrolase (IMPC), EC 2.1.2.3, 3.5.4.10
   H2O + IMP ⇌ 5-Formamido-1-(5-phospho-D-ribosyl)imidazole-4-carboxamide  (cytosol)
   Genes: g.210585.CDS.2666 and g.210585.CDS.2666

5. Glutamine Phosphoribosyldiphosphate Amidotransferase (GLUPRT), EC 2.4.2.14
   L-glutamine + H2O + 5-Phospho-alpha-D-ribose 1-diphosphate → L-glutamate(1-) + Diphosphate + 5-Phospho-beta-D-ribosylamine  (cytosol)
   Genes: g.210585.CDS.3355 or g.210585.CDS.799

6. phosphoribosylglycinamide synthetase (PRAGS)
   ATP + Glycine + 5-Phospho-beta-D-ribosylamine → ADP + N1-(5-Phospho-D-ribosyl)glycinamide + H+ + phosphate  (cytosol)
   Genes: g.210585.CDS.3214

7. phosphoribosylglycinamide formyltransferase, irreversible (GARFTi)
   10-Formyltetrahydrofolate + N1-(5-Phospho-D-ribosyl)glycinamide → N2-Formyl-N1-(5-phospho-D-ribosyl)glycinamide + H+ + 5,6,7,8-Tetrahydrofolate  (cytosol)
   Genes: g.210585.CDS.2210 or g.210585.CDS.2210

8. Phosphoribosylformylglycinamidine Synthase (PRFGS), EC 6.3.5.3
   ATP + N2-Formyl-N1-(5-phospho-D-ribosyl)glycinamide + L-glutamine + H2O → ADP + 2-(Formamido)-N1-(5-phospho-D-ribosyl)acetamidine + L-glutamate(1-) + H+ + phosphate  (cytosol)
   Genes: g.210585.CDS.2227 and g.210585.CDS.2227 and unknown gene

9. phosphoribosylaminoimidazole synthase (PRAIS), EC 6.3.3.1
   ATP + 2-(Formamido)-N1-(5-phospho-D-ribosyl)acetamidine → ADP + 5-amino-1-(5-phospho-D-ribosyl)imidazole + 2 H+ + phosphate  (cytosol)
   Genes: g.210585.CDS.2468 or g.210585.CDS.2468

10. Phosphoribosylaminoimidazole carboxylase (AIRC4)
   5-amino-1-(5-phospho-D-ribosyl)imidazole + ATP + Bicarbonate → 5-amino-1-(5-phospho-D-ribosyl)imidazole-4-carboxylate + ADP + H+ + phosphate  (cytosol)
   Genes: g.210585.CDS.345 and g.210585.CDS.780

11. phosphoribosylaminoimidazolesuccinocarboxamide synthase (PRASCSi), EC 6.3.2.6
   5-amino-1-(5-phospho-D-ribosyl)imidazole-4-carboxylate + L-aspartate(1-) + ATP → (S)-2-[5-Amino-1-(5-phospho-D-ribosyl)imidazole-4-carboxamido]succinate + ADP + H+ + phosphate  (cytosol)
   Genes: (g.210585.CDS.3025 or g.210585.CDS.681) or g.210585.CDS.2468

Genes: g.210585.CDS.1596, g.210585.CDS.2666, g.210585.CDS.345, g.210585.CDS.780, g.210585.CDS.2210, g.210585.CDS.3355, g.210585.CDS.799, g.210585.CDS.3214, g.210585.CDS.2468, g.210585.CDS.3025, g.210585.CDS.681, g.210585.CDS.2227